Transport in an organism or community that the file does not name
Subsystem of TBepi4163 (celawson87/reverseEcology), a genome-scale metabolic model of an organism or community that the file does not name. It holds 43 reactions and 52 genes.
The model file names no subsystems; reactions are grouped by the subsystem or pathway that their identifiers have in BiGG, VMH, KEGG or MetaCyc, so a group may be only a fragment of its pathway.

1. Dipeptide transport via ABC system (met-ala) (rxn05536_c), EC 3.A.1.5.-
   H2O [cytosol] + ATP [cytosol] + met-L-ala-L [extracellular] → ADP [cytosol] + Phosphate [cytosol] + H+ [cytosol] + met-L-ala-L [cytosol]
   Genes: TBepi4163_CDS_2572 or (TBepi4163_CDS_2571 or TBepi4163_CDS_2488)

2. L-Valine-ABC transport (rxn05168_c), EC 3.6.3.22
   H2O [cytosol] + ATP [cytosol] + L-Valine [extracellular] → ADP [cytosol] + Phosphate [cytosol] + H+ [cytosol] + L-Valine [cytosol]
   Genes: TBepi4163_CDS_2340 or (TBepi4163_CDS_1276 or TBepi4163_CDS_2342 or TBepi4163_CDS_2171) or TBepi4163_CDS_2340 or (TBepi4163_CDS_2561 or TBepi4163_CDS_2341 or TBepi4163_CDS_1275)

3. Dipeptide transport via ABC system (ala-leu) (rxn05544_c), EC 3.6.3.23, 3.A.1.5.-
   H2O [cytosol] + ATP [cytosol] + Ala-Leu [extracellular] → ADP [cytosol] + Phosphate [cytosol] + H+ [cytosol] + Ala-Leu [cytosol]
   Genes: TBepi4163_CDS_2572 or (TBepi4163_CDS_2571 or TBepi4163_CDS_2488)

4. Gly-Cys ABC transporters (rxn12848_c), EC 3.A.1.5.-
   H2O [cytosol] + ATP [cytosol] + Gly-Cys [extracellular] → ADP [cytosol] + Phosphate [cytosol] + H+ [cytosol] + Gly-Cys [cytosol]
   Genes: TBepi4163_CDS_2572 or (TBepi4163_CDS_2571 or TBepi4163_CDS_2488)

5. NAD(P) transhydrogenase (rxn10125_c), EC 1.6.1.1
   NADH [cytosol] + NADP [cytosol] + 2 H+ [extracellular] ⇌ NAD [cytosol] + NADPH [cytosol] + 2 H+ [cytosol]
   Genes: (TBepi4163_CDS_2596 or TBepi4163_CDS_2112) and (TBepi4163_CDS_2594 or TBepi4163_CDS_2595)

6. Orthophosphate-ABC transport (rxn05145_c), EC 3.6.3.27, 3.A.1.7.-, 7.3.2.1
   H2O [cytosol] + ATP [cytosol] + Phosphate [extracellular] ⇌ ADP [cytosol] + 2 Phosphate [cytosol] + H+ [cytosol]
   Genes: TBepi4163_CDS_2530 and TBepi4163_CDS_2528 and TBepi4163_CDS_2529 and TBepi4163_CDS_2531

7. cytochrome oxidase bd (menaquinol-8: 2 protons) (rxn10806_c)
   0.5 O2 [cytosol] + 2 H+ [cytosol] + Menaquinol 8 [cytosol] → H2O [cytosol] + 2 H+ [extracellular] + Menaquinone 8 [cytosol]
   Genes: TBepi4163_CDS_1658 or TBepi4163_CDS_1657

8. Gly-Try ABC transporters (rxn12851_c), EC 3.A.1.5.-
   H2O [cytosol] + ATP [cytosol] + Gly-Tyr [extracellular] → ADP [cytosol] + Phosphate [cytosol] + H+ [cytosol] + Gly-Tyr [cytosol]
   Genes: TBepi4163_CDS_2572 or (TBepi4163_CDS_2571 or TBepi4163_CDS_2488)

9. NADH dehydrogenase (ubiquinone-8 & 3.5 protons) (rxn10122_c), EC 1.6.5.3
   NADH [cytosol] + 4.5 H+ [cytosol] + Ubiquinone-8 [cytosol] ⇌ NAD [cytosol] + 3.5 H+ [extracellular] + Ubiquinol-8 [cytosol]
   Genes: TBepi4163_CDS_2164 and TBepi4163_CDS_2163 and TBepi4163_CDS_2165 and unknown genes and TBepi4163_CDS_2275 and TBepi4163_CDS_2281 and TBepi4163_CDS_2166 and unknown gene and TBepi4163_CDS_2277 and TBepi4163_CDS_2276 and TBepi4163_CDS_913 and TBepi4163_CDS_2282 and TBepi4163_CDS_2279

10. Spermidine-ABC transport (rxn05175_c), EC 3.6.3.31
   H2O [cytosol] + ATP [cytosol] + Spermidine [extracellular] → ADP [cytosol] + Phosphate [cytosol] + H+ [cytosol] + Spermidine [cytosol]
   Genes: unknown gene and TBepi4163_CDS_1490 and unknown gene and TBepi4163_CDS_1489 and TBepi4163_CDS_1488 and unknown gene and TBepi4163_CDS_1487

11. sn-Glycerol ABC transport (rxn05158_c), EC 3.6.3.20, 7.6.2.j
   H2O [cytosol] + ATP [cytosol] + Glycerol-3-phosphate [extracellular] → ADP [cytosol] + Phosphate [cytosol] + H+ [cytosol] + Glycerol-3-phosphate [cytosol]
   Genes: TBepi4163_CDS_1626 or TBepi4163_CDS_1625 or TBepi4163_CDS_2489 or TBepi4163_CDS_1624

12. potassium transport out via proton antiport (rxn05596_c), EC 2.A.37.-.-
   H+ [extracellular] + K+ [cytosol] ⇌ H+ [cytosol] + K+ [extracellular]
   Genes: TBepi4163_CDS_2599 or TBepi4163_CDS_2600

13. Dipeptide transport via ABC system (cgly) (rxn05539_c), EC 3.6.3.23, 3.A.1.5.-
   H2O [cytosol] + ATP [cytosol] + Cys-Gly [extracellular] → ADP [cytosol] + Phosphate [cytosol] + H+ [cytosol] + Cys-Gly [cytosol]
   Genes: TBepi4163_CDS_2572 or (TBepi4163_CDS_2571 or TBepi4163_CDS_2488)

14. Dipeptide transport via ABC system (ala-glu) (rxn05541_c), EC 3.A.1.5.-
   H2O [cytosol] + ATP [cytosol] + ala-L-glu-L [extracellular] → ADP [cytosol] + Phosphate [cytosol] + H+ [cytosol] + ala-L-glu-L [cytosol]
   Genes: TBepi4163_CDS_2572 or (TBepi4163_CDS_2571 or TBepi4163_CDS_2488)

15. Dipeptide transport via ABC system (gly-asp) (rxn05537_c), EC 3.6.3.23
   H2O [cytosol] + ATP [cytosol] + gly-asp-L [extracellular] → ADP [cytosol] + Phosphate [cytosol] + H+ [cytosol] + gly-asp-L [cytosol]
   Genes: TBepi4163_CDS_2572 or (TBepi4163_CDS_2571 or TBepi4163_CDS_2488)

16. cytochrome oxidase bo3 (ubiquinol-8: 2.5 protons) (rxn10113_c)
   0.5 O2 [cytosol] + 2.5 H+ [cytosol] + Ubiquinol-8 [cytosol] → H2O [cytosol] + 2.5 H+ [extracellular] + Ubiquinone-8 [cytosol]
   Genes: unknown genes and (TBepi4163_CDS_1658 or TBepi4163_CDS_1657) and unknown genes

17. cytochrome-c oxidase (H+/e- = 2) (rxn10043_c), EC 1.9.3.1
   0.5 O2 [cytosol] + 6 H+ [cytosol] + 2 Cytochrome c2+ [cytosol] ⇌ H2O [cytosol] + 4 H+ [extracellular] + 2 Cytochrome c3+ [cytosol]
   Genes: unknown gene and TBepi4163_CDS_1637 and TBepi4163_CDS_1379 and unknown gene

18. Dipeptide transport via ABC system (ala-his) (rxn05543_c), EC 3.6.3.23, 3.A.1.5.-
   H2O [cytosol] + ATP [cytosol] + Ala-His [extracellular] → ADP [cytosol] + Phosphate [cytosol] + H+ [cytosol] + Ala-His [cytosol]
   Genes: TBepi4163_CDS_2572 or (TBepi4163_CDS_2571 or TBepi4163_CDS_2488)

19. Gly-Leu ABC transporters (rxn12849_c), EC 3.A.1.5.-
   H2O [cytosol] + ATP [cytosol] + Gly-Leu [extracellular] → ADP [cytosol] + Phosphate [cytosol] + H+ [cytosol] + Gly-Leu [cytosol]
   Genes: TBepi4163_CDS_2572 or (TBepi4163_CDS_2571 or TBepi4163_CDS_2488)

20. Dipeptide transport via ABC system (ala-asp) (rxn05533_c), EC 3.6.3.23, 3.A.1.5.-
   H2O [cytosol] + ATP [cytosol] + ala-L-asp-L [extracellular] → ADP [cytosol] + Phosphate [cytosol] + H+ [cytosol] + ala-L-asp-L [cytosol]
   Genes: TBepi4163_CDS_2572 or (TBepi4163_CDS_2571 or TBepi4163_CDS_2488)

21. PIt6 (rxn05312_c), EC 2.A.20.-.-
   Phosphate [cytosol] + H+ [cytosol] → Phosphate [extracellular] + H+ [extracellular]
   Genes: TBepi4163_CDS_1397

22. Dipeptide transport via ABC system (ala-gln) (rxn05540_c), EC 3.6.3.23, 3.A.1.5.-
   H2O [cytosol] + ATP [cytosol] + Ala-Gln [extracellular] → ADP [cytosol] + Phosphate [cytosol] + H+ [cytosol] + Ala-Gln [cytosol]
   Genes: TBepi4163_CDS_2572 or (TBepi4163_CDS_2571 or TBepi4163_CDS_2488)

23. L-Isoleucine-ABC transport (rxn05179_c), EC 3.6.3.22
   H2O [cytosol] + ATP [cytosol] + L-Isoleucine [extracellular] → ADP [cytosol] + Phosphate [cytosol] + H+ [cytosol] + L-Isoleucine [cytosol]
   Genes: TBepi4163_CDS_2340 or (TBepi4163_CDS_1276 or TBepi4163_CDS_2342 or TBepi4163_CDS_2171) or (TBepi4163_CDS_2561 or TBepi4163_CDS_2341 or TBepi4163_CDS_1275) or TBepi4163_CDS_2340

24. Ammonia transport via diffusion (rxn05466_c)
   NH3 [extracellular] ⇌ NH3 [cytosol]
   Genes: TBepi4163_CDS_1735

25. L-Leucine-ABC transport (rxn05161_c), EC 3.6.3.22
   H2O [cytosol] + ATP [cytosol] + L-Leucine [extracellular] → ADP [cytosol] + Phosphate [cytosol] + H+ [cytosol] + L-Leucine [cytosol]
   Genes: TBepi4163_CDS_2340 or (TBepi4163_CDS_1276 or TBepi4163_CDS_2342 or TBepi4163_CDS_2171) or (TBepi4163_CDS_2561 or TBepi4163_CDS_2341 or TBepi4163_CDS_1275) or TBepi4163_CDS_2340

26. Dipeptide transport via ABC system (gly-glu) (rxn05534_c)
   H2O [cytosol] + ATP [cytosol] + gly-glu-L [extracellular] → ADP [cytosol] + Phosphate [cytosol] + H+ [cytosol] + gly-glu-L [cytosol]
   Genes: TBepi4163_CDS_2572 or (TBepi4163_CDS_2571 or TBepi4163_CDS_2488)

27. manganese transport in via proton symport (rxn05618_c), EC 2.A.55.-.-
   Mn2+ [extracellular] + H+ [extracellular] → Mn2+ [cytosol] + H+ [cytosol]
   Genes: TBepi4163_CDS_1669

28. Zinc-ABC transport (rxn05150_c), EC 3.A.1.15.-, 7.2.2.s
   H2O [cytosol] + ATP [cytosol] + Zn2+ [extracellular] → ADP [cytosol] + Phosphate [cytosol] + Zn2+ [cytosol] + H+ [cytosol]
   Genes: TBepi4163_CDS_1687 and unknown gene and TBepi4163_CDS_1688

29. phosphate ABC transporter permease protein (rxn11268_c)
   PPi [cytosol] + H+ [cytosol] → PPi [extracellular] + H+ [extracellular]
   Genes: TBepi4163_CDS_1397

30. Dipeptide transport via ABC system (gly-gln) (rxn05547_c), EC 3.6.3.23, 3.A.1.5.-
   H2O [cytosol] + ATP [cytosol] + Gly-Gln [extracellular] → ADP [cytosol] + Phosphate [cytosol] + H+ [cytosol] + Gly-Gln [cytosol]
   Genes: TBepi4163_CDS_2572 or (TBepi4163_CDS_2571 or TBepi4163_CDS_2488)

31. Dipeptide transport via ABC system (gly-asn) (rxn05546_c), EC 3.A.1.5.-
   H2O [cytosol] + ATP [cytosol] + gly-asn-L [extracellular] → ADP [cytosol] + Phosphate [cytosol] + H+ [cytosol] + gly-asn-L [cytosol]
   Genes: TBepi4163_CDS_2572 or (TBepi4163_CDS_2571 or TBepi4163_CDS_2488)

32. cytosine transport in via proton symport (rxn05527_c)
   H+ [extracellular] + Cytosine [extracellular] ⇌ H+ [cytosol] + Cytosine [cytosol]
   Genes: TBepi4163_CDS_2090 or TBepi4163_CDS_1822

33. FE3t4 (rxn05292_c)
   fe3 [extracellular] → fe3 [cytosol]
   Genes: unknown gene and TBepi4163_CDS_2609

34. Dipeptide transport via ABC system (ala-gly) (rxn05542_c), EC 3.6.3.23, 3.A.1.5.-
   H2O [cytosol] + ATP [cytosol] + L-alanylglycine [extracellular] → ADP [cytosol] + Phosphate [cytosol] + H+ [cytosol] + L-alanylglycine [cytosol]
   Genes: TBepi4163_CDS_2572 or (TBepi4163_CDS_2571 or TBepi4163_CDS_2488)

35. Thiamine transport in via proton symport (rxn09657_c)
   H+ [extracellular] + Thiamin [extracellular] ⇌ H+ [cytosol] + Thiamin [cytosol]
   Genes: TBepi4163_CDS_2090 or TBepi4163_CDS_1822

36. Proton sodium antiport (rxn05209_c)
   H+ [cytosol] + Na+ [extracellular] ⇌ H+ [extracellular] + Na+ [cytosol]
   Genes: TBepi4163_CDS_2064

37. Dipeptide transport via ABC system (gly-met) (rxn05535_c), EC 3.6.3.23, 3.A.1.5.-
   H2O [cytosol] + ATP [cytosol] + Gly-Met [extracellular] → ADP [cytosol] + Phosphate [cytosol] + H+ [cytosol] + Gly-Met [cytosol]
   Genes: TBepi4163_CDS_2572 or (TBepi4163_CDS_2571 or TBepi4163_CDS_2488)

38. Uracil ion-coupled transport (rxn05197_c), EC 2.A.40.-.-
   H+ [extracellular] + Uracil [extracellular] ⇌ H+ [cytosol] + Uracil [cytosol]
   Genes: TBepi4163_CDS_2090 or TBepi4163_CDS_1822

39. Gly-Phe ABC transporters (rxn12850_c), EC 3.A.1.5.-
   H2O [cytosol] + ATP [cytosol] + Gly-Phe [extracellular] → ADP [cytosol] + Phosphate [cytosol] + H+ [cytosol] + Gly-Phe [cytosol]
   Genes: TBepi4163_CDS_2572 or (TBepi4163_CDS_2571 or TBepi4163_CDS_2488)

40. Putrescine-ABC transport (rxn05163_c), EC 3.6.3.31
   H2O [cytosol] + ATP [cytosol] + Putrescine [extracellular] → ADP [cytosol] + Phosphate [cytosol] + H+ [cytosol] + Putrescine [cytosol]
   Genes: unknown gene and TBepi4163_CDS_1490 and unknown gene and TBepi4163_CDS_1489 and TBepi4163_CDS_1488 and unknown gene and TBepi4163_CDS_1487

41. Dipeptide transport via ABC system (ala-thr) (rxn05545_c), EC 3.A.1.5.-
   H2O [cytosol] + ATP [cytosol] + ala-L-Thr-L [extracellular] → ADP [cytosol] + Phosphate [cytosol] + H+ [cytosol] + ala-L-Thr-L [cytosol]
   Genes: TBepi4163_CDS_2572 or (TBepi4163_CDS_2571 or TBepi4163_CDS_2488)

42. Dipeptide transport via ABC system (gly-pro-L) (rxn05538_c), EC 3.A.1.5.-
   H2O [cytosol] + ATP [cytosol] + gly-pro-L [extracellular] → ADP [cytosol] + Phosphate [cytosol] + H+ [cytosol] + gly-pro-L [cytosol]
   Genes: TBepi4163_CDS_2572 or (TBepi4163_CDS_2571 or TBepi4163_CDS_2488)

43. allantoin transport in via proton symport (rxn05682_c)
   H+ [extracellular] + Allantoin [extracellular] ⇌ H+ [cytosol] + Allantoin [cytosol]
   Genes: TBepi4163_CDS_2090 or TBepi4163_CDS_1822

Genes: TBepi4163_CDS_2572, TBepi4163_CDS_2571, TBepi4163_CDS_2488, TBepi4163_CDS_2340, TBepi4163_CDS_1276, TBepi4163_CDS_2342, TBepi4163_CDS_2171, TBepi4163_CDS_2561, TBepi4163_CDS_2341, TBepi4163_CDS_1275, TBepi4163_CDS_2596, TBepi4163_CDS_2112, TBepi4163_CDS_2594, TBepi4163_CDS_2595, TBepi4163_CDS_2530, TBepi4163_CDS_2528, TBepi4163_CDS_2529, TBepi4163_CDS_2531, TBepi4163_CDS_1658, TBepi4163_CDS_1657, TBepi4163_CDS_2164, TBepi4163_CDS_2163, TBepi4163_CDS_2165, TBepi4163_CDS_2275, TBepi4163_CDS_2281, TBepi4163_CDS_2166, TBepi4163_CDS_2277, TBepi4163_CDS_2276, TBepi4163_CDS_913, TBepi4163_CDS_2282, TBepi4163_CDS_2279, TBepi4163_CDS_1490, TBepi4163_CDS_1489, TBepi4163_CDS_1488, TBepi4163_CDS_1487, TBepi4163_CDS_1626, TBepi4163_CDS_1625, TBepi4163_CDS_2489, TBepi4163_CDS_1624, TBepi4163_CDS_2599, TBepi4163_CDS_2600, TBepi4163_CDS_1637, TBepi4163_CDS_1379, TBepi4163_CDS_1397, TBepi4163_CDS_1735, TBepi4163_CDS_1669, TBepi4163_CDS_1687, TBepi4163_CDS_1688, TBepi4163_CDS_2090, TBepi4163_CDS_1822, TBepi4163_CDS_2609, TBepi4163_CDS_2064